Reactions with no subsystem in Corynebacterium jeikeium (strain K411) (part 5 of 5)
Subsystem of Path2Models BMID000000141918, a genome-scale metabolic model of Corynebacterium jeikeium (strain K411). It holds 635 reactions and 330 genes.

635. MNXR61610_i, EC 2.7.1.69
   sucrose + 3'-phospho-L-histidine <-> a [protein]-L-histidine + sugar phosphate  (intracellular)
   Genes: MetaCyc_GJ8V_212_MONOMER